EMBL GEMs Tessaracoccus massiliensis SIT6, a genome-scale metabolic model of Tessaracoccus massiliensis SIT6: subsystems with one or two reactions
The model file names no subsystems; reactions are grouped by the subsystem or pathway that their identifiers have in BiGG, VMH, KEGG or MetaCyc, so a group may be only a fragment of its pathway.

- H+ [periplasm] + 3 Hydroxyphenylacetic acid [periplasm] -> H+ [cytosol] + 3 Hydroxyphenylacetic acid [cytosol]. HPA permease, encoded by WP_040283546.1.
- H+ + NADH + O2 + 3 Hydroxyphenylacetic acid -> H2O + NAD+ + 3-4-Dihydroxyphenylacetate in the cytosol. HPA monooxygenase (EC 1.14.14.9), encoded by WP_040281570.1 and WP_040281574.1.
Subsystem: Aromatic Acid Breakdown

- H2O + NAD+ + 2-Hydroxy-5-carboxymethylmuconate-Semialdehyde -> 2 H+ + NADH + 5-Carboxymethyl-2-hydroxymuconate in the cytosol. 4 carboxy 2 hydroxymuconate 6 semialdehyde dehydrogenase (EC 1.2.1.60), no gene assigned.
- 2-Hydroxyhepta-2-4-dienedioate <-> 2-Oxohept-3-ene-1,7-dioate in the cytosol. 2-hydroxyhepta-2,4-diene-1,7-dioate isomerase, encoded by WP_040284486.1.
Subsystem: Tyrosine metabolism

- N-Acetyl-D-glucosamine 6-phosphate <-> N-Acetyl-D-glucosamine 1-phosphate in the cytosol. Phosphoacetylglucosamine mutase (EC 5.4.2.3), encoded by WP_040284639.1.
Subsystem: Aminosugars metabolism

- ATP + CoA + Propionate (n-C3:0) -> AMP + Propanoyl-CoA + Diphosphate in the cytosol. Acetyl-CoA synthase (propionate) (EC 6.2.1.17), encoded by WP_040282881.1.
Subsystem: Propanoate metabolism

- DAMP + DATP <-> 2 DADP in the cytosol. Adenylate kinase (d form), encoded by WP_040284663.1.
Subsystem: Nucleotides

- 5-amino-1-(5-phospho-D-ribosyl)imidazole + CO2 <-> 5-amino-1-(5-phospho-D-ribosyl)imidazole-4-carboxylate + H+ in the cytosol. Phosphoribosylaminoimidazole carboxylase (EC 4.1.1.21), encoded by (WP_040282848.1 and WP_040282866.1) or (WP_040282865.1 and WP_040282866.1).
Subsystem: IMP Biosynthesis

- D-Glyceraldehyde + H+ + NADPH -> Glycerol + NADP+ in the cytosol. Alcohol dehydrogenase  glycerol  NADP (EC 1.1.1.72), encoded by WP_040281909.1 or WP_040283548.1.
- ATP + Dihydroxyacetone -> ADP + Dihydroxyacetone phosphate + H+ in the cytosol. Dihydroxyacetone kinase (EC 2.7.1.29), encoded by WP_040283836.1.
Subsystem: Glycerolipid metabolism

- H+ + NADH + Propanal <-> NAD+ + 1-Propanol in the cytosol. Alcohol dehydrogenase Propanal (EC 1.1.1.202), encoded by WP_040284210.1.
- CoA + NAD+ + Propanal <-> H+ + NADH + Propanoyl-CoA in the cytosol. Methylmalonate-semialdehyde dehydrogenase (propanol) (EC 1.2.1.87), encoded by WP_040284197.1.
Subsystem: 1 2 Propanediol Catabolism

- Allantoin [extracellular space] + H+ [extracellular space] <-> Allantoin [cytosol] + H+ [cytosol]. Allantoin transport in via proton symport, no gene assigned.
- ATP + IDP -> ADP + ITP in the cytosol. Nucleoside diphosphate kinase  ATPIDP (EC 2.7.4.6), encoded by WP_040281834.1.
Subsystem: Purine metabolism

- 2-Demethylmenaquinone 8 + S-Adenosyl-L-methionine + H+ -> S-Adenosyl-L-homocysteine + Menaquinol 8 in the cytosol. S-adenosylmethione:2-demthylmenaquinone methyltransferase (menaquinone 8), encoded by WP_040282082.1.
Subsystem: Ubiquinone Biosynthesis

- Dethiobiotin + 2 Sulfur -> Biotin + H+ + Hydrogen sulfide in the cytosol. Biotin synthase (EC 2.8.1.6), encoded by WP_052459808.1.
Subsystem: Coenzymes and prosthetic groups

- H2O + Choline sulfate -> Choline + H+ + Sulfate in the cytosol. CHOLINE-SULFATASE-RXN (EC 3.1.6.6), encoded by WP_052459831.1.
Subsystem: Alternate Carbon and Nitrogen source, Amines and Polyamines Metabolism

- 2 H+ [cytosol] + 0.5 O2 [cytosol] + Menaquinol 7 [cytosol] -> H2O [cytosol] + 2 H+ [extracellular space] + Menaquinone 7 [cytosol]. Menaquinol oxidase  71 protons, encoded by WP_040282552.1 and WP_040282554.1.
Subsystem: Membrane bioenergetics

- Dihydroneopterin -> Glycolaldehyde + 2 Amino 4 hydroxy 6 hydroxymethyl 7 8 dihydropteridine in the cytosol. Dihydroneopterin aldolase, no gene assigned.
Subsystem: Folate biosynthesis

- (S)-Dihydroorotate + Menaquinone 6 <-> Orotate + Menaquinol 6 in the cytosol. DHORD3 (EC 1.3.3.1), encoded by WP_040284281.1.
Subsystem: UTP/CTP de novo Synthesis

- ATP + CoA + Tetradecanoate (n-C14:0) -> AMP + Diphosphate + Tetradecanoyl-CoA (n-C14:0CoA) in the cytosol. Fatty acid  CoA ligase  tetradecanoate, encoded by WP_040284136.1.
Subsystem: Fatty Acid Degradation

- 3 H+ + Malonyl-[acyl-carrier protein] + 2 NADPH + Octadecanoyl-ACP (n-C18:0ACP) -> Acyl carrier protein + CO2 + H2O + 2 NADP+ + Eicosanoyl-ACP (n-C20:0) in the cytosol. Fatty acid biosynthesis (n-C20:0), no gene assigned.
Subsystem: Fatty acid synthesis

- D-Fructose 1-phosphate <-> Dihydroxyacetone phosphate + D-Glyceraldehyde in the cytosol. D Fructose 1 phosphate D glyceraldehyde 3 phosphate lyase (EC 4.1.2.13), encoded by WP_074436923.1.
Subsystem: Fructose and mannose metabolism

- 2 Flavodoxin reduced + H+ + NADH + 2 NADP+ <-> 2 Flavodoxin semi oxidized + NAD+ + 2 NADPH in the cytosol. Flavodoxin : nadp reductase, no gene assigned.
- Outer Membrane Cytochrome c type reduced 1(low potential) [extracellular space] + Periplasmic cytochromes c type oxidized [periplasm] -> Outer Membrane Cytochrome c type oxidized (low potential) [extracellular space] + Periplasmic cytochromes c type - reduced [periplasm]. Outer Membrane Cytochrome Periplasmic Cytochrome redox (electrons in), no gene assigned.
Subsystem: Energy Metabolism

- NADP+ + Reduced ferredoxin <-> H+ + NADPH + Oxidized ferredoxin in the cytosol. FRDO (EC 1.18.1.2), encoded by WP_040284753.1 and WP_040284754.1.
Subsystem: Respiratory chain

- L-Glutamate + H2O + NADP+ <-> 2-Oxoglutarate + H+ + NADPH + Ammonium in the cytosol. Glutamate dehydrogenase (NADP) (EC 1.4.1.4), encoded by WP_040284143.1.
- 2-Oxoglutarate + L-Glutamine + H+ + NADPH -> 2 L-Glutamate + NADP+ in the cytosol. Glutamate synthase (NADPH) (EC 1.4.1.13), encoded by WP_040284247.1 and WP_040284248.1.
Subsystem: Glutamate metabolism

- 2 Glyoxylate + H+ -> 2-Hydroxy-3-oxopropanoate + CO2 in the cytosol. Glyoxalate carboligase (EC 4.1.1.47), no gene assigned.
- ATP + (R)-Glycerate -> 3-Phospho-D-glycerate + ADP + H+ in the cytosol. Glycerate kinase (EC 2.7.1.31), encoded by WP_040282558.1 or WP_040284609.1.
Subsystem: Glyoxylate Metabolism

- Glycolate + O2 -> Glyoxylate + Hydrogen peroxide in the cytosol. Glycolate oxidase (EC 1.1.3.15), encoded by WP_040281727.1.
- Glyoxylate + L-Serine <-> Glycine + Hydroxypyruvate in the cytosol. Serine-glyoxilate aminotransferase (EC 2.6.1.45), no gene assigned.
Subsystem: Glyoxylate and dicarboxylate metabolism

- (R)-S-Lactoylglutathione <-> Reduced glutathione + Methylglyoxal in the cytosol. Glyoxalase I; Ni-dependent (EC 4.4.1.5), no gene assigned.
Subsystem: Calvin cycle/Pentose phosphate pathway

- CO2 + H2O <-> H+ + Bicarbonate in the cytosol. HCO3 equilibration reaction (EC 4.2.1.1), spontaneous (no gene).
Subsystem: Butanoate metabolism

- Potassium [cytosol] + H+ [extracellular space] -> H+ [cytosol] + Potassium [extracellular space]. Potassium transport out via proton antiport, encoded by WP_040282608.1 or WP_040282610.1 or WP_040282612.1 or WP_040282613.1.
- Nitrite [cytosol] -> Nitrite [extracellular space]. Nitrite transport, extracellular, no gene assigned.
Subsystem: Channel-type facilitator

- D-Glucose 6-phosphate -> 1D-myo-Inositol 1-phosphate in the cytosol. Myo Inositol 1 phosphate synthase (EC 5.5.1.4), encoded by WP_052459964.1.
Subsystem: Inositol phosphate metabolism

- CoA + Malonate semialdehyde + NAD+ -> Acetyl-CoA + CO2 + NADH in the cytosol. Methylmalonate-semialdehyde dehydrogenase (malonic semialdehyde) (EC 1.2.1.27), encoded by WP_040283536.1.
Subsystem: Inositol Metabolism

- Maltoheptaose -> Maltooligosyltrehalose in the cytosol. MOTS, encoded by WP_040284444.1.
- H2O + Maltooligosyltrehalose -> Maltopentaose + Trehalose in the cytosol. MOTH, encoded by WP_052460160.1.
Subsystem: Sugar Metabolism

- H2O + Bimane conjugated mycothiol (mtb) -> 1D-myo-inositol 2-deoxy-D-glucopyranoside + Acetyl-cystine-bimane in the cytosol. MSHAMID, encoded by WP_040283097.1.
- Acetyl-CoA + Cys-1D-myo-inositol 2-deoxy-D-glucopyranoside -> CoA + Mycothiol (reduced) in the cytosol. Mycothiol synthase, encoded by WP_074436898.1.
Subsystem: Sulfur metabolism

- H+ + Nicotinate + 5-Phospho-alpha-D-ribose 1-diphosphate -> Nicotinate D-ribonucleotide + Diphosphate in the cytosol. NAPRTase (EC 2.4.2.11), encoded by WP_040282835.1.
Subsystem: Nicotinate and nicotinamide metabolism

- ATP + H2O -> ADP + H+ + Phosphate in the cytosol. Nucleoside-triphosphatase (ATP) (EC 3.6.4.9), encoded by WP_040281551.1 or WP_082031254.1 or WP_082031479.1.
- ATP + H2O -> ADP + H+ + Phosphate in the cytosol. ATP maintenance requirement (EC 3.6.1.15, 3.6.1.3, 3.6.1.5), spontaneous (no gene).
Subsystem: Biomass and maintenance functions

- H+ + Pyruvate + Lipoamide -> CO2 + S-Acetyldihydrolipoamide in the cytosol. Pyruvate dehydrogenase (lipoamide) (EC 1.2.4.1), encoded by WP_040284315.1 or (WP_040283665.1 and WP_082031281.1).
- CoA + S-Acetyldihydrolipoamide <-> Acetyl-CoA + Dihydrolipoamide in the cytosol. Pyruvate dehydrogenase (dihydrolipoamide) reversible (EC 2.3.1.12), no gene assigned.
Subsystem: Gluconeogenesis

- Phosphate + N Ribosylnicotinamide C11H15N2O5 <-> H+ + Nicotinamide + Alpha-D-Ribose 1-phosphate in the cytosol. Purine nucleoside phosphorylase (EC 2.4.2.1), encoded by WP_040284747.1.
Subsystem: NAD Metabolism

- ATP + Diphosphate -> ADP + Inorganic triphosphate in the cytosol. Polyphosphate kinase, encoded by WP_040282271.1 or WP_074436916.1.
- ATP + Phosphate -> ADP + Diphosphate in the cytosol. Polyphosphate kinase, encoded by WP_074436916.1.
Subsystem: Respiration

- D-4'-Phosphopantothenate + ATP + L-Cysteine -> N-((R)-4-Phosphopantothenoyl)-L-cysteine + AMP + H+ + Diphosphate in the cytosol. 4'-Phosphopantothenate:L-cysteine ligase (EC 6.3.2.5), encoded by WP_040284643.1.
Subsystem: CoA Biosynthesis

- O2 + Pyridoxine -> Hydrogen peroxide + Pyridoxal in the cytosol. Pyridoxine oxidase (EC 1.4.3.5), encoded by WP_040281591.1 or WP_040283008.1.
Subsystem: Vitamin B6 metabolism

- 2 Hydrogen peroxide + Pyridoxamine -> 2 H2O + Ammonium + 0.5 O2 + Pyridoxal in the cytosol. Pyridoxal oxidase (EC 1.4.3.5), encoded by WP_040281591.1.
Subsystem: Pyridoxine Metabolism

- H+ [extracellular space] + Ribitol [extracellular space] -> H+ [cytosol] + Ribitol [cytosol]. Ribitol transport in via proton symporter, no gene assigned.
- NAD+ + Ribitol <-> H+ + NADH + D-Ribulose in the cytosol. Ribitol dehydrogenase (EC 1.1.1.56), encoded by WP_040283773.1.
Subsystem: Pentose and glucuronate interconversions

- H2O + S-Ribosyl-L-homocysteine -> L-Homocysteine + D-Ribose in the cytosol. 5 deoxyribos 5 ylhomocysteinase (EC 4.4.1.21), no gene assigned.
Subsystem: Amino acids and related molecules

- Phosphoenolpyruvate [cytosol] + D-Sorbitol [extracellular space] -> Pyruvate [cytosol] + D-Sorbitol 6-phosphate [cytosol]. D-sorbitol transport via PEP:Pyr PTS, no gene assigned.
Subsystem: PEP-dependent transporter

- Isochorismate + Succinic semialdehyde -> 2-Succinyl-6-hydroxy-2,4-cyclohexadiene-1-carboxylate + Pyruvate in the cytosol. SHCHCS, encoded by WP_082031063.1.
- Fe2+ + Sirohydrochlorin 2 -> 2 H+ + Siroheme in the cytosol. SHCHF2, encoded by WP_040283679.1.
Subsystem: Cofactor Metabolism

- H+ + NADPH + Succinyl-CoA <-> CoA + NADP+ + Succinic semialdehyde in the cytosol. Succinyl-coA reductase (NADPH) (EC 1.2.1.76), encoded by WP_040284536.1.
Subsystem: Oxidoreduction of electron transfer metabolites

- 8 H+ + Sulfite + 6 Reduced ferredoxin -> 3 H2O + Hydrogen sulfide + 6 Oxidized ferredoxin in the cytosol. Ferredoxin-sulfite reductase (EC 1.8.7.1), no gene assigned.
Subsystem: Sulfur Cysteine and methionine metabolism

- DTDP-L-rhamnose + NADP+ <-> DTDP-4-dehydro-6-deoxy-L-mannose + H+ + NADPH in the cytosol. DTDP-4-dehydrorhamnose reductase (EC 1.1.1.133), encoded by WP_040282442.1.
Subsystem: Lipopolysaccharide biosynthesis

- Hydrogen peroxide + Reduced thioredoxin -> 2 H2O + Oxidized thioredoxin in the cytosol. Hydrogen peroxide reductase (thioredoxin) (EC 1.11.1.16), encoded by (WP_040281683.1 and WP_040283238.1) or (WP_040281683.1 and WP_040283832.1).
Subsystem: Cofactor and Prosthetic Group Metabolism

- H2O + Thiamin -> 4-Amino-5-hydroxymethyl-2-methylpyrimidine + 4-Methyl-5-(2-hydroxyethyl)-thiazole + H+ in the cytosol. Thiaminase (EC 3.5.99.2), encoded by WP_052459612.1.
Subsystem: Thiamine metabolism

- H2O + UDP-N-acetyl-D-glucosamine -> N-Acetyl-D-mannosamine + H+ + UDP in the cytosol. UDP-N-acetyl-D-glucosamine 2-epimerase (Hydrolysis) (EC 5.1.3.7), encoded by WP_040283625.1 or WP_040283967.1.
Subsystem: Aminosugar metabolism